One subsystem of AGORA2 Streptococcus parasanguinis ATCC 15912, a genome-scale metabolic model of Streptococcus parasanguinis ATCC 15912, version 2.01: 5 reactions and 3 genes.

- Chloramphenicol + H+ + NADPH <-> H2O + NADP+ + Nitrosochloramphenicol in the cytosol. Chloramphenicol Microbiota nitroreduction, encoded by 760570.3.681.peg.
- Clonazepam + 3 H+ + 3 NADPH <-> 7-Aminoclonazepam + 2 H2O + 3 NADP+ in the cytosol. Clonazepam Microbiota nitroreduction, encoded by 760570.3.681.peg.
- Gemcitabine + H2O + H+ -> 2,2-Difluorodeoxyuridine + Ammonium in the cytosol. Cytidine Deaminase (Gemcitabine), encoded by 760570.3.695.peg.
- H2O + Lactulose -> D-Fructose + D-Galactose in the extracellular space. B-Galactosidase (Lactulose), Extracellular, encoded by 760570.3.1852_8.peg.
- 3 H+ + 3 NADPH + Nitrazepam, Benzalin, Neozepam <-> 7-Amino Nitrozepam + 2 H2O + 3 NADP+ in the cytosol. Nitrazepam Microbiota nitroreduction, encoded by 760570.3.681.peg.

Subsystem: Drug metabolism